Galactose metabolism in Escherichia coli DEC13B
Subsystem of AGORA2 Escherichia coli DEC13B, a genome-scale metabolic model of Escherichia coli DEC13B, version 2.01. It holds 17 reactions and 25 genes.

1. galactose-6-phosphate isomerase, EC 5.3.1.26
   6-Phospho-D-galactose ⇌ D-Tagatose 6-phosphate  (cytosol)
   Genes: BE67_RS21315 or WP_000151734.1

2. Galactitol-1-phosphate dehydrogenase, EC 1.1.1.251
   Galactitol 1-phosphate + Nicotinamide adenine dinucleotide ⇌ proton + Nicotinamide adenine dinucleotide - reduced + D-Tagatose 6-phosphate  (cytosol)
   Genes: (BE67_RS12095 or WP_000844199.1) or (WP_000844199.1 or BE67_RS12095)

3. galactonate dehydratase, EC 4.2.1.6
   D-Galactonate → 2-Dehydro-3-deoxy-D-galactonate + Water  (cytosol)
   Genes: BE67_RS04010 or BE67_RS04010

4. 2-dehydro-3-deoxygalactonokinase, EC 2.7.1.58
   2-Dehydro-3-deoxy-D-galactonate + ATP → 2-Dehydro-3-deoxy-D-galactonate 6-phosphate + ADP + proton  (cytosol)
   Genes: BE67_RS04000

5. 2-dehydro-3-deoxy-6-phosphogalactonate aldolase, EC 4.1.2.21
   2-Dehydro-3-deoxy-D-galactonate 6-phosphate ⇌ Glyceraldehyde 3-phosphate + Pyruvate  (cytosol)
   Genes: BE67_RS04005 or BE67_RS07100

6. Tagatose-bisphosphate aldolase, EC 4.1.2.40
   D-Tagatose 1,6-biphosphate ⇌ Dihydroxyacetone phosphate + Glyceraldehyde 3-phosphate  (cytosol)
   Genes: BE67_RS06695

7. galactitol-1-phosphate:NAD+ oxidoreductase
   Galactitol 1-phosphate + Nicotinamide adenine dinucleotide ⇌ L-Tagatose 6-phosphate + Nicotinamide adenine dinucleotide - reduced  (cytosol)
   Genes: WP_000844199.1 or BE67_RS12095

8. 3-Ketolactose galactohydrolase
   3-Ketolactose + Water ⇌ 3-Keto-beta-D-galactose + beta D-glucose  (cytosol)
   Genes: BE67_RS20020

9. b-galactosidase, EC 3.2.1.23
   Water + Lactose → D-Galactose + D-glucose  (cytosol)
   Genes: BE67_RS20020 or BE67_RS20020

10. D-Galactose:NAD+ 1-oxidoreductase
   D-Galactose + proton + Nicotinamide adenine dinucleotide - reduced ⇌ galactitol + Nicotinamide adenine dinucleotide  (cytosol)
   Genes: WP_001058807.1

11. D-Galactose:NADP+ 1-Oxidoreductase, EC 1.1.1.21
   D-Galactose + proton + Nicotinamide adenine dinucleotide phosphate - reduced ⇌ galactitol + Nicotinamide adenine dinucleotide phosphate  (cytosol)
   Genes: WP_001058807.1

12. Galactokinase, EC 2.7.1.6
   ATP + D-Galactose → ADP + D-galactopyranose 1-phosphate + proton  (cytosol)
   Genes: BE67_RS18160 or WP_000053415.1

13. Galactose-1-Phosphate Uridylyltransferase, EC 2.7.7.10, 2.7.7.64
   D-galactopyranose 1-phosphate + proton + UTP ⇌ Diphosphate + UDP-D-galactose(2-)  (cytosol)
   Genes: WP_000191531.1 or BE67_RS18155

14. UDPglucose 4-Epimerase, EC 5.1.3.2
   UDPglucose ⇌ UDP-D-galactose(2-)  (cytosol)
   Genes: BE67_RS18150 or BE67_RS12385 or WP_001265443.1 or BE67_RS12315 or BE67_RS12305

15. UDPglucose-Hexose-1-Phosphate Uridylyltransferase, EC 2.7.7.12
   D-galactopyranose 1-phosphate + UDPglucose ⇌ D-Glucose 1-phosphate + UDP-D-galactose(2-)  (cytosol)

16. UTP-Glucose-1-Phosphate Uridylyltransferase, EC 2.7.7.9
   D-Glucose 1-phosphate + proton + UTP ⇌ Diphosphate + UDPglucose  (cytosol)
   Genes: BE67_RS12310 or WP_000183075.1 or BE67_RS15970 or WP_000718995.1

17. 1,4-Lactone hydroxyacylhydrolase
   1,4-Lactone + Water ⇌ 4-Hydroxyacid + proton  (cytosol)
   Genes: WP_000635545.1

Genes: BE67_RS04000, BE67_RS04005, BE67_RS07100, WP_001058807.1, BE67_RS21315, WP_000151734.1, BE67_RS04010, BE67_RS18160, WP_000053415.1, WP_000191531.1, BE67_RS18155, BE67_RS12310, WP_000183075.1, BE67_RS15970, WP_000718995.1, BE67_RS12095, WP_000844199.1, BE67_RS20020, WP_000635545.1, BE67_RS06695, BE67_RS18150, BE67_RS12385, WP_001265443.1, BE67_RS12315, BE67_RS12305